Organism: Escherichia coli IHE3034
Category: Metabolite Pathway / Metabolic

## Summary
Phospholipids are membrane components in E. coli. The major phospholipids of E. coli are phosphatidylethanolamine, phosphatidylglycerol, and cardiolipin. All phospholipids contain sn-glycerol-3-phosphate esterified with fatty acids at the sn-1 and sn-2 positions. The reaction starts from a glycerone phosphate (dihydroxyacetone phosphate) produced in glycolysis. The glycerone phosphate is transformed into an sn-glycerol 3-phosphate (glycerol 3 phosphate) by NADPH-driven glycerol-3-phosphate dehydrogenase. sn-Glycerol 3-phosphate is transformed to a 1-acyl-sn-glycerol 3-phosphate (lysophosphatidic acid). This can be achieved by an sn-glycerol-3-phosphate acyltransferase that interacts either with a long-chain acyl-CoA or with an acyl-[acp]. The 1-acyl-sn-glycerol 3-phosphate is transformed into a 1,2-diacyl-sn-glycerol 3-phosphate (phosphatidic acid) through a 1-acylglycerol-3-phosphate O-acyltransferase. This compound is then converted into a CPD-diacylglycerol through a CTP phosphatidate cytididyltransferase. CPD-diacylglycerol can be transformed either into an L-1-phosphatidylserine or an L-1-phosphatidylglycerol-phosphate through a phosphatidylserine synthase or a phosphatidylglycerophosphate synthase, respectively. The L-1-phosphatidylserine transforms into L-1-phosphatidylethanolamine through a phosphatidylserine decarboxylase. On the other hand, L-1-phosphatidylglycerol-phosphate gets transformed into an L-1-phosphatidyl-glycerol through a phosphatidylglycerophosphatase. These 2 products combine to produce a cardiolipin and an ethanolamine. The L-1 phosphatidyl-glycerol can also interact with cardiolipin synthase resulting in a glycerol and a cardiolipin.

## References
PMID 8041620, PMID 9278503, PMID 16738553, PMID 10074094, PMID 6251087, PMID 6997313, PMID 1557036, PMID 2995358, PMID 2002065, PMID 9205837, PMID 3042771, PMID 7610040, PMID 3003065, PMID 8195097, PMID 9097040, PMID 2846511, PMID 8940025

Pathway: Phospholipid Biosynthesis CL(14:0/16:0/14:0/16:1(9Z)) (SMP0576397)